One subsystem of iECSP_1301 (pascalaldo/bigg_models_data), a genome-scale metabolic model of an organism or community that the file does not name: 4 reactions and 6 genes.

1. D Galactosamine transport via PEPPyr periplasm
   Phosphoenolpyruvate [cytosol] + D Galactosamine [periplasm] => D Galactosamine 6 phosphate [cytosol] + Pyruvate [cytosol]
   Genes: ECSP_4107 and ECSP_4112 and ECSP_4113 and ECSP_4114

2. N Acetyl D Galactosamine 6 phosphate isomerase, EC 3.5.99, 5.3.1.-
   H2O + D Galactosamine 6 phosphate => Ammonium + D Tagatose 6 phosphate  (cytosol)
   Genes: agaI

3. raffinose hydrolase, EC 3.2.1.26
   Raffinose + H2O => Melibiose + D-Fructose  (periplasm)
   Genes: ECSP_3312

4. D Galactosamine 6 phosphate isomerase
   N Acetyl D galactosamine 6 phosphate + H2O => Ammonium + D Galactosamine 6 phosphate  (cytosol)
   Genes: agaI

Genes: agaI, ECSP_4107, ECSP_4112, ECSP_4113, ECSP_4114, ECSP_3312

Subsystem: Alternate Carbon source